Cardiolipin Biosynthesis CL(14:0/16:1(9Z)/18:3(6Z,9Z,12Z)/20:3(8Z,11Z,14Z)) (SMP0082958, PW083976)

Organism: Caenorhabditis elegans
Category: Metabolic

Summary
Cardiolipin (CL) is an important component of the inner mitochondrial membrane where it constitutes about 20% of the total lipid composition. It is essential for the optimal function of numerous enzymes that are involved in mitochondrial energy metabolism (Wikipedia). Cardiolipin biosynthesis occurs mainly in the mitochondria, but there also exists an alternative synthesis route for CDP-diacylglycerol that takes place in the endoplasmic reticulum. This second route may supplement this pathway. All membrane-localized enzymes are coloured dark green in the image. First, dihydroxyacetone phosphate (or glycerone phosphate) from glycolysis is used by the cytosolic enzyme glycerol-3-phosphate dehydrogenase [NAD(+)] to synthesize sn-glycerol 3-phosphate. Second, the mitochondrial outer membrane enzyme glycerol-3-phosphate acyltransferase esterifies an acyl-group to the sn-1 position of sn-glycerol 3-phosphate to form 1-acyl-sn-glycerol 3-phosphate (lysophosphatidic acid or LPA). Third, the enzyme 1-acyl-sn-glycerol-3-phosphate acyltransferase converts LPA into phosphatidic acid (PA or 1,2-diacyl-sn-glycerol 3-phosphate) by esterifying an acyl-group to the sn-2 position of the glycerol backbone. PA is then transferred to the inner mitochondrial membrane to continue cardiolipin synthesis. Fourth, magnesium-dependent phosphatidate cytidylyltransferase catalyzes the conversion of PA into CDP-diacylglycerol. Fifth, CDP-diacylglycerol--glycerol-3-phosphate 3-phosphatidyltransferase synthesizes phosphatidylglycerophosphate (PGP). Sixth, phosphatidylglycerophosphatase and protein-tyrosine phosphatase dephosphorylates PGP to form phosphatidylglycerol (PG). Last, cardiolipin synthase catalyzes the synthesis of cardiolipin by transferring a phosphatidyl group from a second CDP-diacylglycerol to PG.

Steps
1. NADH + Dihydroxyacetone phosphate + Hydrogen Ion => NAD + Glycerol 3-phosphate; enzyme: Glycerol-3-phosphate dehydrogenase [NAD(+)], cytoplasmic (gpdh-2)
2. Tetradecanoyl-CoA + Glycerol 3-phosphate => Coenzyme A + LPA(14:0/0:0); enzyme: Probable glycerol-3-phosphate acyltransferase, mitochondrial (acl-6)
3. LPA(14:0/0:0) + Palmitoleyl-CoA => Coenzyme A + PA(14:0/16:1(9Z)); enzyme: Putative 1-acyl-sn-glycerol-3-phosphate acyltransferase acl-1 (acl-1)
4. Transport: PA(14:0/16:1(9Z)) [Mitochondrial Outer Membrane] => PA(14:0/16:1(9Z)) [Mitochondrial Inner Membrane]
5. Cytidine triphosphate + PA(14:0/16:1(9Z)) => CDP-DG(14:0/16:1(9Z)) + Pyrophosphate; enzyme: Phosphatidate cytidylyltransferase (cdgs-1); EC 2.7.7.41
6. CDP-DG(14:0/16:1(9Z)) + Glycerol 3-phosphate => Cytidine monophosphate + PGP(14:0/16:1(9Z)); enzyme: CDP-diacylglycerol--glycerol-3-phosphate 3-phosphatidyltransferase (pgs-1); EC 2.7.8.5
7. Water + PGP(14:0/16:1(9Z)) => PG(14:0/16:1(9Z)) + Phosphate; enzyme: Uncharacterized protein (F13D11.3)
8. PG(14:0/16:1(9Z)) + CDP-DG(18:3(6Z,9Z,12Z)/20:3(8Z,11Z,14Z)) => Cytidine monophosphate + CL(14:0/16:1(9Z)/18:3(6Z,9Z,12Z)/20:3(8Z,11Z,14Z)); enzyme: Probable cardiolipin synthase (CMP-forming) (crls-1)

Linked pathways
Glycolysis via Dihydroxyacetone phosphate

Proteins
Probable glycerol-3-phosphate dehydrogenase 2 (gpdh-2, P34517); Probable cardiolipin synthase (CMP-forming) (crls-1, O01916); Uncharacterized protein (F13D11.3, Q19388); CDP-diacylglycerol--glycerol-3-phosphate 3-phosphatidyltransferase (pgs-1, Q9BL79); Phosphatidate cytidylyltransferase (cdgs-1, P53439); Putative 1-acyl-sn-glycerol-3-phosphate acyltransferase acl-1 (acl-1, Q93841); Probable glycerol-3-phosphate acyltransferase, mitochondrial (acl-6, Q22949)

Metabolites
CDP-DG(14:0/16:1(9Z)); CDP-DG(18:3(6Z,9Z,12Z)/20:3(8Z,11Z,14Z)); CL(14:0/16:1(9Z)/18:3(6Z,9Z,12Z)/20:3(8Z,11Z,14Z)); Coenzyme A; Cytidine monophosphate; Cytidine triphosphate; Dihydroxyacetone phosphate; Glycerol 3-phosphate; Hydrogen Ion; LPA(14:0/0:0); NAD; NADH; PA(14:0/16:1(9Z)); PG(14:0/16:1(9Z)); PGP(14:0/16:1(9Z)); Palmitoleyl-CoA; Phosphate; Pyrophosphate; Tetradecanoyl-CoA; Water